One subsystem of TRUNC_070 (petemeng/metagenomics-best-practices), a genome-scale metabolic model of an organism or community that the file does not name: 39 reactions and 3 genes.

1. Succinyl-CoA:acetyl-CoA C-acyltransferase, EC 2.3.1.16, 2.3.1.9
   CoA + 3-Oxoadipyl-CoA → Acetyl-CoA + Succinyl-CoA  (cytosol)
   Genes: TRUNC_070__k141_18579_16 or TRUNC_070__k141_56029_11

2. Acetyl-CoA:acetyl-CoA C-acetyltransferase, EC 2.3.1.16, 2.3.1.9
   2 Acetyl-CoA ⇌ CoA + Acetoacetyl-CoA  (cytosol)
   Genes: TRUNC_070__k141_18579_16 or TRUNC_070__k141_56029_11

3. (S)-3-Hydroxybutanoyl-CoA:NAD+ oxidoreductase, EC 1.1.1.35
   NAD + (S)-3-Hydroxybutyryl-CoA ⇌ H+ + NADH + Acetoacetyl-CoA  (cytosol)
   Genes: TRUNC_070__k141_18579_15

4. acetyl-CoA:propanoyl-CoA 2-C-acetyltransferase, EC 2.3.1.16, 2.3.1.9
   Acetyl-CoA + Propionyl-CoA ⇌ CoA + 2-Methylacetoacetyl-CoA  (cytosol)
   Genes: TRUNC_070__k141_18579_16 or TRUNC_070__k141_56029_11

5. butanoyl-CoA:acetyl-CoA C-butanoyltransferase, EC 2.3.1.16, 2.3.1.9
   Acetyl-CoA + Butyryl-CoA ⇌ CoA + 3-Oxohexanoyl-CoA  (cytosol)
   Genes: TRUNC_070__k141_18579_16 or TRUNC_070__k141_56029_11

6. (S)-Hydroxyhexanoyl-CoA:NAD+ oxidoreductase, EC 1.1.1.35
   NAD + (S)-Hydroxyhexanoyl-CoA ⇌ H+ + NADH + 3-Oxohexanoyl-CoA  (cytosol)
   Genes: TRUNC_070__k141_18579_15

7. Octanoyl-CoA:acetyl-CoA C-acyltransferase, EC 2.3.1.16, 2.3.1.9
   Acetyl-CoA + Octanoyl-CoA ⇌ CoA + 3-Oxodecanoyl-CoA  (cytosol)
   Genes: TRUNC_070__k141_18579_16 or TRUNC_070__k141_56029_11

8. (S)-Hydroxydecanoyl-CoA:NAD+ oxidoreductase, EC 1.1.1.35
   NAD + (S)-Hydroxydecanoyl-CoA ⇌ H+ + NADH + 3-Oxodecanoyl-CoA  (cytosol)
   Genes: TRUNC_070__k141_18579_15

9. myristoyl-CoA:acetylCoA C-myristoyltransferase, EC 2.3.1.16, 2.3.1.9
   Acetyl-CoA + Myristoyl-CoA ⇌ CoA + 3-Oxopalmitoyl-CoA  (cytosol)
   Genes: TRUNC_070__k141_18579_16 or TRUNC_070__k141_56029_11

10. (S)-3-Hydroxyhexadecanoyl-CoA:NAD+ oxidoreductase, EC 1.1.1.35
   NAD + (S)-3-Hydroxyhexadecanoyl-CoA ⇌ H+ + NADH + 3-Oxopalmitoyl-CoA  (cytosol)
   Genes: TRUNC_070__k141_18579_15

11. Decanoyl-CoA:acetyl-CoA C-acyltransferase, EC 2.3.1.16, 2.3.1.9
   Acetyl-CoA + Decanoyl-CoA ⇌ CoA + 3-Oxododecanoyl-CoA  (cytosol)
   Genes: TRUNC_070__k141_18579_16 or TRUNC_070__k141_56029_11

12. (S)-3-Hydroxydodecanoyl-CoA:NAD+ oxidoreductase, EC 1.1.1.35
   NAD + (S)-3-Hydroxydodecanoyl-CoA ⇌ H+ + NADH + 3-Oxododecanoyl-CoA  (cytosol)
   Genes: TRUNC_070__k141_18579_15

13. Hexanoyl-CoA:acetyl-CoA C-acyltransferase, EC 2.3.1.16, 2.3.1.9
   Acetyl-CoA + Hexanoyl-CoA ⇌ CoA + 3-Oxooctanoyl-CoA  (cytosol)
   Genes: TRUNC_070__k141_18579_16 or TRUNC_070__k141_56029_11

14. (S)-Hydroxyoctanoyl-CoA:NAD+ oxidoreductase, EC 1.1.1.35
   NAD + (S)-Hydroxyoctanoyl-CoA ⇌ H+ + NADH + 3-Oxooctanoyl-CoA  (cytosol)
   Genes: TRUNC_070__k141_18579_15

15. rxn03796, EC 2.3.1.16, 2.3.1.9
   CoA + Benzoyl acetyl-CoA ⇌ H+ + Acetyl-CoA + Benzoyl-CoA  (cytosol)
   Genes: TRUNC_070__k141_18579_16 or TRUNC_070__k141_56029_11

16. Acyl-CoA:acetyl-CoA C-acyltransferase, EC 2.3.1.16, 2.3.1.9
   Acetyl-CoA + Acyl-CoA ⇌ CoA + 3-Oxoacyl-CoA  (cytosol)
   Genes: TRUNC_070__k141_18579_16 or TRUNC_070__k141_56029_11

17. (3S)-3-Hydroxyacyl-CoA:NAD+ oxidoreductase, EC 1.1.1.35
   NAD + (S)-3-Hydroxyacyl-CoA ⇌ H+ + NADH + 3-Oxoacyl-CoA  (cytosol)
   Genes: TRUNC_070__k141_18579_15

18. Lauroyl-CoA:acetyl-CoA C-acyltransferase, EC 2.3.1.16, 2.3.1.9
   Acetyl-CoA + Lauroyl-CoA ⇌ CoA + 3-Oxotetradecanoyl-CoA  (cytosol)
   Genes: TRUNC_070__k141_18579_16 or TRUNC_070__k141_56029_11

19. (S)-3-Hydroxytetradecanoyl-CoA:NAD+ oxidoreductase, EC 1.1.1.35
   H+ + NADH + 3-Oxotetradecanoyl-CoA → NAD + (S)-3-Hydroxytetradecanoyl-CoA  (cytosol)
   Genes: TRUNC_070__k141_18579_15

20. rxn07681, EC 2.3.1.16, 2.3.1.9
   Acetyl-CoA + OPC6-CoA ⇌ CoA + 3-Oxo-OPC8-CoA  (cytosol)
   Genes: TRUNC_070__k141_18579_16 or TRUNC_070__k141_56029_11

21. rxn07680, EC 1.1.1.35
   NAD + 3-Hydroxy-OPC8-CoA ⇌ H+ + NADH + 3-Oxo-OPC8-CoA  (cytosol)
   Genes: TRUNC_070__k141_18579_15

22. rxn07685, EC 2.3.1.16, 2.3.1.9
   Acetyl-CoA + OPC4-CoA ⇌ CoA + 3-Oxo-OPC6-CoA  (cytosol)
   Genes: TRUNC_070__k141_18579_16 or TRUNC_070__k141_56029_11

23. rxn07684, EC 1.1.1.35
   NAD + 3-Hydroxy-OPC6-CoA ⇌ H+ + NADH + 3-Oxo-OPC6-CoA  (cytosol)
   Genes: TRUNC_070__k141_18579_15

24. rxn07689, EC 2.3.1.16, 2.3.1.9
   Acetyl-CoA + (+)-7-Isojasmonic acid CoA ⇌ CoA + 3-Oxo-OPC4-CoA  (cytosol)
   Genes: TRUNC_070__k141_18579_16 or TRUNC_070__k141_56029_11

25. rxn07688, EC 1.1.1.35
   NAD + 3-Hydroxy-OPC4-CoA ⇌ H+ + NADH + 3-Oxo-OPC4-CoA  (cytosol)
   Genes: TRUNC_070__k141_18579_15

26. rxn07727, EC 2.3.1.16, 2.3.1.9
   Acetyl-CoA + (4Z,7Z,10Z,13Z,16Z,19Z)-Docosahexaenoyl-CoA ⇌ CoA + (6Z,9Z,12Z,15Z,18Z,21Z)-3-Oxotetracosahexa-6,9,12,15,18,21-enoyl-CoA  (cytosol)
   Genes: TRUNC_070__k141_18579_16 or TRUNC_070__k141_56029_11

27. rxn07743, EC 2.3.1.16, 2.3.1.9
   Acetyl-CoA + (4Z,7Z,10Z,13Z,16Z)-Docosapentaenoyl-CoA ⇌ CoA + (6Z,9Z,12Z,15Z,18Z)-3-Oxotetracosapenta-6,9,12,15,18-enoyl-CoA  (cytosol)
   Genes: TRUNC_070__k141_18579_16 or TRUNC_070__k141_56029_11

28. 7-methyl-3-oxo-6-octenoyl-CoA:acetyl-CoA C-acyltransferase, EC 2.3.1.16, 2.3.1.9
   CoA + 7-Methyl-3-oxo-6-octenoyl-CoA ⇌ Acetyl-CoA + 5-Methylhex-4-enoyl-CoA  (cytosol)
   Genes: TRUNC_070__k141_18579_16 or TRUNC_070__k141_56029_11

29. 3-methylcrotonyl-CoA:acetyl-CoA C-acyltransferase, EC 2.3.1.16, 2.3.1.9
   CoA + 5-Methyl-3-oxo-4-hexenoyl-CoA ⇌ H+ + Acetyl-CoA + Dimethylacryloyl-CoA  (cytosol)
   Genes: TRUNC_070__k141_18579_16 or TRUNC_070__k141_56029_11

30. 3alpha,7alpha,24-trihydroxy-5beta-cholestanoyl-CoA:NAD+ oxidoreductase, EC 1.1.1.35
   NAD + 3alpha,7alpha,24-Trihydroxy-5beta-cholestanoyl-CoA ⇌ H+ + NADH + 3alpha,7alpha-Dihydroxy-5beta-24-oxocholestanoyl-CoA  (cytosol)
   Genes: TRUNC_070__k141_18579_15

31. acetyl-CoA C-acyltransferase, putative / 3-ketoacyl-CoA thiolase, putative, EC 2.3.1.16, 2.3.1.9
   CoA + 3alpha,7alpha-Dihydroxy-5beta-24-oxocholestanoyl-CoA → Propionyl-CoA + Chenodeoxyglycocholoyl-CoA  (cytosol)
   Genes: TRUNC_070__k141_18579_16 or TRUNC_070__k141_56029_11

32. 3alpha,7alpha,12alpha,24-tetrahydroxy-5beta-cholestanoyl-CoA:NAD+ oxidoreductase, EC 1.1.1.35
   NAD + 3alpha,7alpha,12alpha,24-Tetrahydroxy-5beta-cholestanoyl-CoA ⇌ H+ + NADH + 3alpha,7alpha,12alpha-Trihydroxy-5beta-24-oxocholestanoyl-CoA  (cytosol)
   Genes: TRUNC_070__k141_18579_15

33. 3alpha,7alpha,12alpha,24-tetrahydroxy-5beta-cholestanoyl-CoA:NAD+ oxidoreductase, EC 1.1.1.35
   NAD + (24R,25R)-3alpha,7alpha,12alpha,24-Tetrahydroxy-5beta-cholestan-26- oyl-CoA ⇌ H+ + NADH + 3alpha,7alpha,12alpha-Trihydroxy-5beta-24-oxocholestanoyl-CoA  (cytosol)
   Genes: TRUNC_070__k141_18579_15

34. (3S)-3-Hydroxyacyl-CoA:NAD+ oxidoreductase, EC 1.1.1.35
   NAD + (Hydroxymethylphenyl)succinyl-CoA ⇌ H+ + NADH + Benzoylsuccinyl-CoA  (cytosol)
   Genes: TRUNC_070__k141_18579_15

35. (S)-3-hydroxyacyl-CoA:NAD+ oxidoreductase, EC 1.1.1.35
   H+ + NADH + 3-Oxoadipyl-CoA → NAD + (3S)-3-Hydroxyadipyl-CoA  (cytosol)
   Genes: TRUNC_070__k141_18579_15

36. 3-hydroxy-5-methylhex-4-enoyl-CoA:NAD+ oxidoreductase, EC 1.1.1.35
   NAD + 3-Hydroxy-5-methylhex-4-enoyl-CoA ⇌ H+ + NADH + 5-Methyl-3-oxo-4-hexenoyl-CoA  (cytosol)
   Genes: TRUNC_070__k141_18579_15

37. 3-hydroxyacyl-CoA dehydrogenase (3-oxooctadecanoyl-CoA), EC 1.1.1.35
   NAD + (S)-3-Hydroxyoctadecanoyl-CoA → H+ + NADH + 3-Oxostearoyl-CoA  (cytosol)
   Genes: TRUNC_070__k141_18579_15

38. 3-ketoacyl-CoA thiolase, EC 2.3.1.16, 2.3.1.9
   CoA + 3-Oxostearoyl-CoA → H+ + Acetyl-CoA + Palmitoyl-CoA  (cytosol)
   Genes: TRUNC_070__k141_18579_16 or TRUNC_070__k141_56029_11

39. 3-Hydroxy-2-methylpropanoate:NAD+ oxidoreductase, EC 1.1.1.35
   NAD + (2R)-3-hydroxy-2-methylpropanoate ⇌ H+ + NADH + (2S)-2-methyl-3-oxopropanoate  (cytosol)
   Genes: TRUNC_070__k141_18579_15

Subsystem: methyl tert-butyl ether degradation